Folate biosynthesis in Escherichia coli UMNK88
Subsystem of Path2Models BMID000000142722, a genome-scale metabolic model of Escherichia coli UMNK88. It holds 27 reactions and 21 genes.
The model assigns no subsystems; reactions are grouped by the KEGG pathway of their KEGG reaction, so a group may be only a fragment of its pathway. Arrows are two-way because the pipeline did not curate directions.

reaction | equation | compartment | EC | gene rule | PMID
MNXR14999_i: dihydrofolate:NAD+ oxidoreductase | H(+) + NADH(2-) + folate <-> dihydrofolate(2-) + NAD(+) | intracellular | 1.5.1.3 | UMNK88_48 | -
MNXR14705_i: 5,6,7,8-tetrahydrofolate:NAD+ oxidoreductase | H(+) + NADH(2-) + dihydrofolate(2-) <-> (6S)-5,6,7,8-tetrahydrofolate + NAD(+) | intracellular | 1.5.1.3 | UMNK88_2066 or UMNK88_48 | -
MNXR14706_i: 5,6,7,8-tetrahydrofolate:NAD+ oxidoreductase | 2 H(+) + 2 NADH(2-) + folate <-> (6S)-5,6,7,8-tetrahydrofolate + 2 NAD(+) | intracellular | 1.5.1.3 | UMNK88_48 | -
MNXR1561_i: 5,6,7,8-tetrahydrofolate:NADP+ oxidoreductase | H(+) + dihydrofolate(2-) + NADPH <-> NADP(+) + (6S)-5,6,7,8-tetrahydrofolate | intracellular | 1.5.1.3 | UMNK88_2066 or UMNK88_48 | -
MNXR2269_i: dihydrofolate:NADP+ oxidoreductase | H(+) + NADPH + folate <-> dihydrofolate(2-) + NADP(+) | intracellular | 1.5.1.3 | UMNK88_48 | -
MNXR32670_i: 7,8-dihydropteroate:L-glutamate ligase (ADP-forming) | H(+) + dihydrofolate(2-) + ADP + phosphate <-> ATP + L-glutamate + 7,8-dihydropteroate | intracellular | 6.3.2.12, 6.3.2.17 | UMNK88_2866 | -
MNXR55231_i: 2-amino-4-hydroxy-6-hydroxymethyl-7,8-dihydropteridine-diphosphate:4-aminobenzoate 2-amino-4-hydroxydihydropteridine-6-methenyltransferase | 2-Amino-4-hydroxy-6-hydroxymethyl-7,8-dihydropteridine diphosphate + 4-aminobenzoate <-> diphosphate(3-) + 7,8-dihydropteroate | intracellular | 2.5.1.15 | UMNK88_3938 or pUMNK88_135 or pUMNK88_45 | -
MNXR1587_i: 2-amino-4-hydroxy-6-hydroxymethyl-7,8-dihydropteridine:4-aminobenzoate 2-amino-4-hydroxydihydropteridine-6-methenyltransferase | H2O + 7,8-dihydropteroate <-> 4-aminobenzoate + 2-amino-6-(hydroxymethyl)-7,8-dihydropteridin-4-ol | intracellular | 2.5.1.15 | UMNK88_3938 or pUMNK88_135 or pUMNK88_45 | -
MNXR55638_i: ATP:2-amino-4-hydroxy-6-hydroxymethyl-7,8-dihydropteridine 6'-pyrophosphotransferase | H(+) + 2-Amino-4-hydroxy-6-hydroxymethyl-7,8-dihydropteridine diphosphate + AMP <-> ATP + 2-amino-6-(hydroxymethyl)-7,8-dihydropteridin-4-ol | intracellular | 2.7.6.3 | UMNK88_146 | -
MNXR1567_i: 2-amino-4-hydroxy-6-(D-erythro-1,2,3-trihydroxypropyl)-7,8-dihydropteridine glycolaldehyde-lyase | 7,8-dihydroneopterin <-> glycolaldehyde + 2-amino-6-(hydroxymethyl)-7,8-dihydropteridin-4-ol | intracellular | 4.1.2.25 | UMNK88_3810 | -
MNXR467_i: 4-amino-4-deoxychorismate pyruvate-lyase | H(+) + pyruvate + 4-aminobenzoate <-> 4-amino-4-deoxychorismate(1-) | intracellular | 4.1.3.38 | UMNK88_1366 | -
MNXR30623_i: chorismate:L-glutamine aminotransferase | chorismate(2-) + L-glutamine zwitterion <-> 4-amino-4-deoxychorismate(1-) + L-glutamate | intracellular | 2.6.1.85 | UMNK88_2282 or UMNK88_4125 | -
MNXR36005_i: Tetrahydrofolyl-[Glu](n):L-glutamate gamma-ligase (ADP-forming) | Tetrahydrofolyl-[Glu](n) + ATP + L-glutamate <-> Tetrahydrofolyl-[Glu](n) + ADP + phosphate | intracellular | 6.3.2.17 | UMNK88_2866 | -
MNXR55940_i: Tetrahydrofolate:L-glutamate gamma-ligase (ADP-forming) | ATP + (6S)-5,6,7,8-tetrahydrofolate + L-glutamate <-> a tetrahydrofolate-glutamate + ADP + phosphate | intracellular | 6.3.2.17 | UMNK88_2866 | -
MNXR61132_i: GTP 8,9-lyase (cyclic pyranopterin monophosphate-forming) | H2O + GTP <-> diphosphate(3-) + cyclic pyranopterin monophosphate hydrate | intracellular | 4.1.99.18 | UMNK88_821 or UMNK88_823 | -
MNXR61133_i: R09395 | cyclic pyranopterin monophosphate hydrate + 2 a sulfur acceptor <-> Molybdopterin | intracellular | - | UMNK88_824 or UMNK88_825 | -
MNXR14707_i: 5,6,7,8-tetrahydrofolate:NADP+ oxidoreductase | 2 H(+) + 2 NADPH + folate <-> 2 NADP(+) + (6S)-5,6,7,8-tetrahydrofolate | intracellular | 1.5.1.3 | UMNK88_48 | -
MNXR8748_i: 7-aminomethyl-7-carbaguanine:NADP+ oxidoreductase | 3 H(+) + 7-cyano-7-deazaguanine + 2 NADPH <-> 7-ammoniomethyl-7-deazaguanine + 2 NADP(+) | intracellular | 1.7.1.13 | UMNK88_3479 | -
MNXR59148_i: GTP 8,9-hydrolase | H(+) + H2O + GTP <-> Formamidopyrimidine nucleoside triphosphate | intracellular | 3.5.4.16 | UMNK88_2698 | -
MNXR59764_i: formamidopyrimidine nucleoside triphosphate amidohydrolase | H2O + Formamidopyrimidine nucleoside triphosphate <-> 2 H(+) + formate + triaminopyrimidine triphosphate | intracellular | 3.5.4.16 | UMNK88_2698 | -
MNXR59765_i: 2,5-Diaminopyrimidine nucleoside triphosphate mutase | H(+) + triaminopyrimidine triphosphate <-> 2,5-Diamino-6-(5'-triphosphoryl-3',4'-trihydroxy-2'-oxopentyl)- amino-4-oxopyrimidine | intracellular | 3.5.4.16 | UMNK88_2698 | -
MNXR59688_i: 2-Amino-4-hydroxy-6-(erythro-1,2,3-trihydroxypropyl) dihydropteridine triphosphate hydrolase | H(+) + H2O + 7,8-dihydroneopterin 3'-triphosphate(4-) <-> 2,5-Diamino-6-(5'-triphosphoryl-3',4'-trihydroxy-2'-oxopentyl)- amino-4-oxopyrimidine | intracellular | 3.5.4.16 | UMNK88_2698 | -
MNXR19155_i: 7-carboxy-7-carbaguanine:ammonia ligase (ADP-forming) | H(+) + H2O + 7-cyano-7-deazaguanine + ADP + phosphate <-> NH4(+) + ATP + 7-carboxy-7-deazaguanine | intracellular | 6.3.4.20 | UMNK88_495 | -
MNXR61298_i: 6-carboxy-5,6,7,8-tetrahydropterin ammonia-lyase | H(+) + 6-carboxy-5,6,7,8-tetrahydropterin <-> NH4(+) + 7-carboxy-7-deazaguanine | intracellular | 4.3.99.3 | UMNK88_3459 | -
MNXR603_i: 2-Amino-4-hydroxy-6-(erythro-1,2,3-trihydroxypropyl) dihydropteridine triphosphate phosphohydrolase (alkaline optimum) | 3 H2O + 7,8-dihydroneopterin 3'-triphosphate(4-) <-> 2 H(+) + 3 phosphate + 7,8-dihydroneopterin | intracellular | 3.1.3.1 | UMNK88_432 | -
MNXR4511_i: 2-amino-4-hydroxy-6-(erythro-1,2,3-trihydroxypropyl) dihydropteridine triphosphate lyase | H(+) + triphosphate(4-) + 6-pyruvoyl-5,6,7,8-tetrahydropterin <-> H(+) + 7,8-dihydroneopterin 3'-triphosphate(4-) | intracellular | 4.2.3.12 | UMNK88_3446 | -
MNXR19140_i: 7,8-dihydroneopterin 3'-triphosphate acetaldehyde-lyase (6-carboxy-5,6,7,8-tetrahydropterin and triphosphate-forming) | H(+) + H2O + 7,8-dihydroneopterin 3'-triphosphate(4-) <-> 2 H(+) + 6-carboxy-5,6,7,8-tetrahydropterin + triphosphate(4-) + acetaldehyde | intracellular | 4.1.2.50 | UMNK88_3446 | -